Ochrobactrum_A_rhizosphaerae_MAG_03_testmultiplegenomes (TheMEMOLab/SalmonMicrobialGenomeAtlas_SMGA): Beta-alanine metabolism
Organism: an organism or community that the file does not name
4 reactions and 4 genes.

reaction | equation | compartment | EC | gene rule | PMID
ABUTD: Aminobutyraldehyde Dehydrogenase | 4-Aminobutanal + H2O + NAD+ => 4-Aminobutanoate + 2 H+ + NADH | cytosol | 1.2.1.-, 1.2.1.19, 1.2.1.3 | Ochrobactrum_A_rhizosphaerae_MAG_03__testmultiplegenomes.RAST.CDS.827 or Ochrobactrum_A_rhizosphaerae_MAG_03__testmultiplegenomes.RAST.CDS.382 or Ochrobactrum_A_rhizosphaerae_MAG_03__testmultiplegenomes.RAST.CDS.2608 | -
ABUTR: 4-Aminobutyraldehyde:nad[c]+ oxidoreductase | 4-Aminobutanal + H2O + NADP+ <=> 4-Aminobutanoate + 2 H+ + NADPH | cytosol | - | Ochrobactrum_A_rhizosphaerae_MAG_03__testmultiplegenomes.RAST.CDS.2608 or Ochrobactrum_A_rhizosphaerae_MAG_03__testmultiplegenomes.RAST.CDS.382 or Ochrobactrum_A_rhizosphaerae_MAG_03__testmultiplegenomes.RAST.CDS.827 | -
BAMPPALDOX: Beta-Aminopropion Aldehyde:NAD+ Oxidoreductase | beta-Aminopropion aldehyde + H2O + NAD+ => beta-alanine + 2 H+ + NADH | cytosol | - | Ochrobactrum_A_rhizosphaerae_MAG_03__testmultiplegenomes.RAST.CDS.827 or Ochrobactrum_A_rhizosphaerae_MAG_03__testmultiplegenomes.RAST.CDS.382 or Ochrobactrum_A_rhizosphaerae_MAG_03__testmultiplegenomes.RAST.CDS.2608 | -
APATr: B-alanine-pyruvate aminotransferase | beta-alanine + Pyruvate <=> L-alanine + 3-oxopropanoate | cytosol | 2.6.1.18 | Ochrobactrum_A_rhizosphaerae_MAG_03__testmultiplegenomes.RAST.CDS.3411 | -